Nicotinate and nicotinamide metabolism in Prevotella veroralis
Subsystem of 28137.14 (emmamglass/Bacterial_Pathogens_GENRE_Database), a genome-scale metabolic model of Prevotella veroralis. It holds 13 reactions and 16 genes.
The model file names no subsystems; reactions are grouped by the subsystem or pathway that their identifiers have in BiGG, VMH, KEGG or MetaCyc, so a group may be only a fragment of its pathway.
Gene identifiers with a prefix, such as pdn:HMPREF9137_1399, appear to be sequence matches in KEGG and can belong to other species.

- H2O + NAD => AMP + 2 H+ + Nicotinamide ribonucleotide in the cytosol. NAD diphosphatase (EC 3.6.1.22, 3.6.1.9), encoded by pdn:HMPREF9137_1399 or pmuc:ING2E5A_2393.
- H2O + Nicotinamide ribonucleotide <=> N-Ribosylnicotinamide + Phosphate in the cytosol. Nicotinamide ribonucleotide phosphohydrolase (EC 3.1.3.5), encoded by mfn:Ga0123462_0850 or ase:ACPL_680 or pje:CRM71_02125 or pmz:HMPREF0659_A6072 or dun:FDZ78_08885 or pmz:HMPREF0659_A6915.
- Phosphate + N-Ribosylnicotinamide <=> Nicotinamide + H+ + Ribose 1-phosphate in the cytosol. N-Ribosylnicotinamide:orthophosphate ribosyltransferase (EC 2.4.2.1), encoded by pje:CRM71_04150.
- H2O + Nicotinamide <=> NH3 + Niacin in the cytosol. Nicotinamidase (EC 3.5.1.19, 3.5.1.4), encoded by pmz:HMPREF0659_A5518.
- Nicotinate D-ribonucleoside + Phosphate <=> H+ + Niacin + Ribose 1-phosphate in the cytosol. Nicotinate D-ribonucleoside:orthophosphate ribosyltransferase (EC 2.4.2.1), encoded by pje:CRM71_04150.
- PPi + Nicotinate ribonucleotide <=> PRPP + Niacin in the cytosol. Nicotinate Phosphoribosyltransferase (EC 2.4.2.11), encoded by pdn:HMPREF9137_1538.
- H2O + Nicotinamide ribonucleotide <=> NH3 + Nicotinate ribonucleotide in the cytosol. Nicotinamide-D-ribonucleotide amidohydrolase (EC 3.5.1.42), encoded by pdn:HMPREF9137_2324.
- Nicotinate ribonucleotide + H2O => Nicotinate D-ribonucleoside + Phosphate in the cytosol. Nicotinate D-ribonucleotide phosphohydrolase (EC 3.1.3.5), encoded by mfn:Ga0123462_0850 or ase:ACPL_680 or pje:CRM71_02125 or pmz:HMPREF0659_A6072 or dun:FDZ78_08885 or pmz:HMPREF0659_A6915.
- H2O + Deamido-NAD <=> AMP + 2 H+ + Nicotinate ribonucleotide in the cytosol. Deamino-NAD+ nucleotidohydrolase (EC 3.6.1.22, 3.6.1.9), encoded by pdn:HMPREF9137_1399 or pmuc:ING2E5A_2393.
- ATP + Nicotinate ribonucleotide => PPi + Deamido-NAD in the cytosol. Atp:Nicotinamide-Nucleotide Adenylyltransferase, Nucleus (EC 2.7.7.1, 2.7.7.18), encoded by pmz:HMPREF0659_A5245 or gdj:Gdia_1083.
- Deamido-NAD + H2O + ATP + L-Glutamine => NAD + PPi + AMP + L-Glutamate + 2 H+ in the cytosol. Nad(+) Synthase (Glutamine-Hydrolysing) (EC 6.3.5.1), encoded by pdn:HMPREF9137_1250.
- ATP + Nicotinamide ribonucleotide <=> NAD + PPi in the cytosol. Atp:Nicotinamide-Nucleotide Adenylyltransferase, Nucleus (EC 2.7.7.1, 2.7.7.18), encoded by pmz:HMPREF0659_A5245 or gdj:Gdia_1083.
- ATP + NAD <=> NADP + ADP + H+ in the cytosol. Rxnbwi-19.X (EC 2.7.1.23), encoded by pfus:ADJ77_05645.

Genes: mfn:Ga0123462_0850, ase:ACPL_680, pje:CRM71_02125, pmz:HMPREF0659_A6072, dun:FDZ78_08885, pmz:HMPREF0659_A6915, pdn:HMPREF9137_1250, pje:CRM71_04150, pdn:HMPREF9137_1399, pmuc:ING2E5A_2393, pdn:HMPREF9137_1538, pdn:HMPREF9137_2324, pfus:ADJ77_05645, pmz:HMPREF0659_A5518, pmz:HMPREF0659_A5245, gdj:Gdia_1083